Fatty acid metabolism - Geobacter sulfurreducens KN400
KEGG pathway gsk01212
Organism: Geobacter sulfurreducens KN400 (Prokaryotes > Bacteria > Thermodesulfobacteriota > Geobacter)
Genes are placed on KEGG's reference pathway by orthology. The organism may not use every step.
Class: Pathway map

Fatty acid biosynthesis, elongation (module M00083, complete in this genome):
1. Acetyl-[acyl-carrier protein] + Malonyl-[acyl-carrier protein] => Acetoacetyl-[acp]. Acetyl-[acyl-carrier protein] + Malonyl-[acyl-carrier protein] <=> Acetoacetyl-[acp] + CO2 + Acyl-carrier protein (R04355, EC 2.3.1.179, 2.3.1.41). Catalysed by 3-oxoacyl-[acyl-carrier-protein] synthase I: KN400_3107, KN400_3117; 3-oxoacyl-[acyl-carrier-protein] synthase II: fabF-1 (KN400_0434), fabF-2 (KN400_1627).
2. Acetoacetyl-[acp] => (3R)-3-Hydroxybutanoyl-[acyl-carrier protein]. (3R)-3-Hydroxybutanoyl-[acyl-carrier protein] + NADP+ <=> Acetoacetyl-[acp] + NADPH + H+ (R04533, EC 1.1.1.100). Catalysed by 3-oxoacyl-[acyl-carrier protein] reductase: fabG-1 (KN400_0435), fabG-2 (KN400_1625).
3. (3R)-3-Hydroxybutanoyl-[acyl-carrier protein] => But-2-enoyl-[acyl-carrier protein]. (3R)-3-Hydroxybutanoyl-[acyl-carrier protein] <=> But-2-enoyl-[acyl-carrier protein] + H2O (R04428, EC 4.2.1.59). Catalysed by 3-hydroxyacyl-[acyl-carrier-protein] dehydratase: fabZ-1 (KN400_0432), fabZ-2 (KN400_2211).
4. But-2-enoyl-[acyl-carrier protein] => Butyryl-[acp]. Butyryl-[acp] + NAD+ <=> But-2-enoyl-[acyl-carrier protein] + NADH + H+ (R04429, EC 1.3.1.9). Catalysed by enoyl-[acyl-carrier protein] reductase I: fabI (KN400_0990). Alternatively: Butyryl-[acp] + NADP+ <=> But-2-enoyl-[acyl-carrier protein] + NADPH + H+ (R04430, EC 1.3.1.10). Catalysed by enoyl-[acyl-carrier protein] reductase I: fabI.
5. Butyryl-[acp] + Malonyl-[acyl-carrier protein] => 3-Oxohexanoyl-[acp]. Butyryl-[acp] + Malonyl-[acyl-carrier protein] <=> 3-Oxohexanoyl-[acp] + CO2 + Acyl-carrier protein (R04952, EC 2.3.1.179, 2.3.1.41). Catalysed by 3-oxoacyl-[acyl-carrier-protein] synthase I: KN400_3107, KN400_3117; 3-oxoacyl-[acyl-carrier-protein] synthase II: fabF-1, fabF-2.
6. 3-Oxohexanoyl-[acp] => (3R)-3-Hydroxyhexanoyl-[acyl-carrier protein]. (3R)-3-Hydroxyhexanoyl-[acyl-carrier protein] + NADP+ <=> 3-Oxohexanoyl-[acp] + NADPH + H+ (R04953, EC 1.1.1.100). Catalysed by 3-oxoacyl-[acyl-carrier protein] reductase: fabG-1, fabG-2.
7. (3R)-3-Hydroxyhexanoyl-[acyl-carrier protein] => trans-Hex-2-enoyl-[acp]. (3R)-3-Hydroxyhexanoyl-[acyl-carrier protein] <=> trans-Hex-2-enoyl-[acp] + H2O (R04954, EC 4.2.1.59). Catalysed by 3-hydroxyacyl-[acyl-carrier-protein] dehydratase: fabZ-1, fabZ-2.
8. trans-Hex-2-enoyl-[acp] => Hexanoyl-[acp]. Hexanoyl-[acp] + NAD+ <=> trans-Hex-2-enoyl-[acp] + NADH + H+ (R04955, EC 1.3.1.9). Catalysed by enoyl-[acyl-carrier protein] reductase I: fabI. Alternatively: Hexanoyl-[acp] + NADP+ <=> trans-Hex-2-enoyl-[acp] + NADPH + H+ (R04956, EC 1.3.1.10). Catalysed by enoyl-[acyl-carrier protein] reductase I: fabI.
9. Hexanoyl-[acp] + Malonyl-[acyl-carrier protein] => 3-Oxooctanoyl-[acp]. Hexanoyl-[acp] + Malonyl-[acyl-carrier protein] <=> 3-Oxooctanoyl-[acp] + CO2 + Acyl-carrier protein (R04957, EC 2.3.1.179, 2.3.1.41). Catalysed by 3-oxoacyl-[acyl-carrier-protein] synthase I: KN400_3107, KN400_3117; 3-oxoacyl-[acyl-carrier-protein] synthase II: fabF-1, fabF-2.
10. 3-Oxooctanoyl-[acp] => (3R)-3-Hydroxyoctanoyl-[acyl-carrier protein]. (3R)-3-Hydroxyoctanoyl-[acyl-carrier protein] + NADP+ <=> 3-Oxooctanoyl-[acp] + NADPH + H+ (R04536, EC 1.1.1.100). Catalysed by 3-oxoacyl-[acyl-carrier protein] reductase: fabG-1, fabG-2.
11. (3R)-3-Hydroxyoctanoyl-[acyl-carrier protein] => trans-Oct-2-enoyl-[acp]. (3R)-3-Hydroxyoctanoyl-[acyl-carrier protein] <=> trans-Oct-2-enoyl-[acp] + H2O (R04537, EC 4.2.1.59). Catalysed by 3-hydroxyacyl-[acyl-carrier-protein] dehydratase: fabZ-1, fabZ-2.
12. trans-Oct-2-enoyl-[acp] => Octanoyl-[acp]. Octanoyl-[acp] + NAD+ <=> trans-Oct-2-enoyl-[acp] + NADH + H+ (R04958, EC 1.3.1.9). Catalysed by enoyl-[acyl-carrier protein] reductase I: fabI. Alternatively: Octanoyl-[acp] + NADP+ <=> trans-Oct-2-enoyl-[acp] + NADPH + H+ (R04959, EC 1.3.1.10). Catalysed by enoyl-[acyl-carrier protein] reductase I: fabI.
13. Octanoyl-[acp] + Malonyl-[acyl-carrier protein] => 3-Oxodecanoyl-[acp]. Octanoyl-[acp] + Malonyl-[acyl-carrier protein] <=> 3-Oxodecanoyl-[acp] + CO2 + Acyl-carrier protein (R04960, EC 2.3.1.179, 2.3.1.41). Catalysed by 3-oxoacyl-[acyl-carrier-protein] synthase I: KN400_3107, KN400_3117; 3-oxoacyl-[acyl-carrier-protein] synthase II: fabF-1, fabF-2.
14. 3-Oxodecanoyl-[acp] => (3R)-3-Hydroxydecanoyl-[acyl-carrier protein]. (3R)-3-Hydroxydecanoyl-[acyl-carrier protein] + NADP+ <=> 3-Oxodecanoyl-[acp] + NADPH (R04534, EC 1.1.1.100). Catalysed by 3-oxoacyl-[acyl-carrier protein] reductase: fabG-1, fabG-2.
15. (3R)-3-Hydroxydecanoyl-[acyl-carrier protein] => trans-Dec-2-enoyl-[acp]. (3R)-3-Hydroxydecanoyl-[acyl-carrier protein] <=> trans-Dec-2-enoyl-[acp] + H2O (R04535, EC 4.2.1.59). Catalysed by 3-hydroxyacyl-[acyl-carrier-protein] dehydratase: fabZ-1, fabZ-2.
16. trans-Dec-2-enoyl-[acp] => Decanoyl-[acp]. Decanoyl-[acp] + NAD+ <=> trans-Dec-2-enoyl-[acp] + NADH + H+ (R04961, EC 1.3.1.9). Catalysed by enoyl-[acyl-carrier protein] reductase I: fabI. Alternatively: Decanoyl-[acp] + NADP+ <=> trans-Dec-2-enoyl-[acp] + NADPH + H+ (R04962, EC 1.3.1.10). Catalysed by enoyl-[acyl-carrier protein] reductase I: fabI.
17. Decanoyl-[acp] + Malonyl-[acyl-carrier protein] => 3-Oxododecanoyl-[acp]. Decanoyl-[acp] + Malonyl-[acyl-carrier protein] <=> 3-Oxododecanoyl-[acp] + CO2 + Acyl-carrier protein (R04963, EC 2.3.1.179, 2.3.1.41). Catalysed by 3-oxoacyl-[acyl-carrier-protein] synthase I: KN400_3107, KN400_3117; 3-oxoacyl-[acyl-carrier-protein] synthase II: fabF-1, fabF-2.
18. 3-Oxododecanoyl-[acp] => (3R)-3-Hydroxydodecanoyl-[acyl-carrier protein]. (3R)-3-Hydroxydodecanoyl-[acyl-carrier protein] + NADP+ <=> 3-Oxododecanoyl-[acp] + NADPH + H+ (R04964, EC 1.1.1.100). Catalysed by 3-oxoacyl-[acyl-carrier protein] reductase: fabG-1, fabG-2.
19. (3R)-3-Hydroxydodecanoyl-[acyl-carrier protein] => trans-Dodec-2-enoyl-[acp]. (3R)-3-Hydroxydodecanoyl-[acyl-carrier protein] <=> trans-Dodec-2-enoyl-[acp] + H2O (R04965, EC 4.2.1.59). Catalysed by 3-hydroxyacyl-[acyl-carrier-protein] dehydratase: fabZ-1, fabZ-2.
20. trans-Dodec-2-enoyl-[acp] => Dodecanoyl-[acyl-carrier protein]. Dodecanoyl-[acyl-carrier protein] + NAD+ <=> trans-Dodec-2-enoyl-[acp] + NADH + H+ (R04724, EC 1.3.1.9). Catalysed by enoyl-[acyl-carrier protein] reductase I: fabI. Alternatively: Dodecanoyl-[acyl-carrier protein] + NADP+ <=> trans-Dodec-2-enoyl-[acp] + NADPH + H+ (R04725, EC 1.3.1.10). Catalysed by enoyl-[acyl-carrier protein] reductase I: fabI.
21. Dodecanoyl-[acyl-carrier protein] + Malonyl-[acyl-carrier protein] => 3-Oxotetradecanoyl-[acp]. Dodecanoyl-[acyl-carrier protein] + Malonyl-[acyl-carrier protein] <=> 3-Oxotetradecanoyl-[acp] + CO2 + Acyl-carrier protein (R04726, EC 2.3.1.179, 2.3.1.41). Catalysed by 3-oxoacyl-[acyl-carrier-protein] synthase I: KN400_3107, KN400_3117; 3-oxoacyl-[acyl-carrier-protein] synthase II: fabF-1, fabF-2.
22. 3-Oxotetradecanoyl-[acp] => (3R)-3-Hydroxytetradecanoyl-[acyl-carrier protein]. (3R)-3-Hydroxytetradecanoyl-[acyl-carrier protein] + NADP+ <=> 3-Oxotetradecanoyl-[acp] + NADPH + H+ (R04566, EC 1.1.1.100). Catalysed by 3-oxoacyl-[acyl-carrier protein] reductase: fabG-1, fabG-2.
23. (3R)-3-Hydroxytetradecanoyl-[acyl-carrier protein] => trans-Tetradec-2-enoyl-[acp]. (3R)-3-Hydroxytetradecanoyl-[acyl-carrier protein] <=> trans-Tetradec-2-enoyl-[acp] + H2O (R04568, EC 4.2.1.59). Catalysed by 3-hydroxyacyl-[acyl-carrier-protein] dehydratase: fabZ-1, fabZ-2.
24. trans-Tetradec-2-enoyl-[acp] => Tetradecanoyl-[acp]. Tetradecanoyl-[acp] + NAD+ <=> trans-Tetradec-2-enoyl-[acp] + NADH + H+ (R04966, EC 1.3.1.9). Catalysed by enoyl-[acyl-carrier protein] reductase I: fabI. Alternatively: Tetradecanoyl-[acp] + NADP+ <=> trans-Tetradec-2-enoyl-[acp] + NADPH + H+ (R04967, EC 1.3.1.10). Catalysed by enoyl-[acyl-carrier protein] reductase I: fabI.
25. Tetradecanoyl-[acp] + Malonyl-[acyl-carrier protein] => 3-Oxohexadecanoyl-[acp]. Tetradecanoyl-[acp] + Malonyl-[acyl-carrier protein] <=> 3-Oxohexadecanoyl-[acp] + CO2 + Acyl-carrier protein (R04968, EC 2.3.1.179, 2.3.1.41). Catalysed by 3-oxoacyl-[acyl-carrier-protein] synthase I: KN400_3107, KN400_3117; 3-oxoacyl-[acyl-carrier-protein] synthase II: fabF-1, fabF-2.
26. 3-Oxohexadecanoyl-[acp] => (3R)-3-Hydroxypalmitoyl-[acyl-carrier protein]. (3R)-3-Hydroxypalmitoyl-[acyl-carrier protein] + NADP+ <=> 3-Oxohexadecanoyl-[acp] + NADPH + H+ (R04543, EC 1.1.1.100). Catalysed by 3-oxoacyl-[acyl-carrier protein] reductase: fabG-1, fabG-2.
27. (3R)-3-Hydroxypalmitoyl-[acyl-carrier protein] => trans-Hexadec-2-enoyl-[acp]. (3R)-3-Hydroxypalmitoyl-[acyl-carrier protein] <=> trans-Hexadec-2-enoyl-[acp] + H2O (R04544, EC 4.2.1.59). Catalysed by 3-hydroxyacyl-[acyl-carrier-protein] dehydratase: fabZ-1, fabZ-2.
28. trans-Hexadec-2-enoyl-[acp] => Hexadecanoyl-[acp]. Hexadecanoyl-[acp] + NAD+ <=> trans-Hexadec-2-enoyl-[acp] + NADH + H+ (R04969, EC 1.3.1.9). Catalysed by enoyl-[acyl-carrier protein] reductase I: fabI. Alternatively: Hexadecanoyl-[acp] + NADP+ <=> trans-Hexadec-2-enoyl-[acp] + NADPH + H+ (R04970, EC 1.3.1.10). Catalysed by enoyl-[acyl-carrier protein] reductase I: fabI.

Fatty acid biosynthesis, initiation (module M00082, complete in this genome):
1. Acetyl-CoA => Malonyl-CoA. ATP + Acetyl-CoA + HCO3- <=> ADP + Orthophosphate + Malonyl-CoA (R00742, EC 6.4.1.2). Catalysed by acetyl-CoA carboxylase, biotin carboxylase subunit: accC (KN400_2041); acetyl-CoA carboxylase carboxyl transferase subunit alpha: accA (KN400_1431); acetyl-CoA carboxylase carboxyl transferase subunit beta: accD (KN400_2312); acetyl-CoA carboxylase biotin carboxyl carrier protein: accB (KN400_2042).
2. Malonyl-CoA => Malonyl-[acyl-carrier protein]. Malonyl-CoA + Acyl-carrier protein <=> CoA + Malonyl-[acyl-carrier protein] (R01626, EC 2.3.1.39). Catalysed by [acyl-carrier-protein] S-malonyltransferase: fabD-2 (KN400_1624).
3. From the substrate of step 1: Acetyl-CoA => Acetyl-[acyl-carrier protein]. Reaction R01624. No gene is listed for this step.
4. Acetyl-[acyl-carrier protein] + Malonyl-[acyl-carrier protein] => Acetoacetyl-[acp]. Reaction R04355 (KN400_3107, KN400_3117, fabF-1, fabF-2), as in step 1 of module M00083.
* Alternative to steps 3-4: Acetyl-CoA + Malonyl-[acyl-carrier protein] => Acetoacetyl-[acp]. Acetyl-CoA + Malonyl-[acyl-carrier protein] <=> Acetoacetyl-[acp] + CoA + CO2 (R10707, EC 2.3.1.180). Catalysed by 3-oxoacyl-[acyl-carrier-protein] synthase III: fabH-1 (KN400_0260), fabH-2 (KN400_1623).

Further reactions:
* Hexadecanoic acid => Palmitoyl-CoA. ATP + Hexadecanoic acid + CoA <=> AMP + Palmitoyl-CoA + Diphosphate (R01280, EC 6.2.1.3). Catalysed by long-chain-fatty-acid---CoA ligase: KN400_1700.
* Hexadecanoyl-[acp] => 3-Oxostearoyl-[acp]. Hexadecanoyl-[acp] + Malonyl-[acyl-carrier protein] <=> 3-Oxostearoyl-[acp] + Acyl-carrier protein + CO2 (R07762, EC 2.3.1.179, 2.3.1.41). Catalysed by 3-oxoacyl-[acyl-carrier-protein] synthase I: KN400_3107, KN400_3117; 3-oxoacyl-[acyl-carrier-protein] synthase II: fabF-1, fabF-2.
* 3-Oxostearoyl-[acp] => (3R)-3-Hydroxyoctadecanoyl-[acyl-carrier protein]. 3-Oxostearoyl-[acp] + NADPH + H+ <=> (3R)-3-Hydroxyoctadecanoyl-[acyl-carrier protein] + NADP+ (R07763, EC 1.1.1.100). Catalysed by 3-oxoacyl-[acyl-carrier protein] reductase: fabG-1, fabG-2.
* (3R)-3-Hydroxyoctadecanoyl-[acyl-carrier protein] => (2E)-Octadecenoyl-[acp]. (3R)-3-Hydroxyoctadecanoyl-[acyl-carrier protein] <=> (2E)-Octadecenoyl-[acp] + H2O (R07764, EC 2.3.1.-, 4.2.1.-). Catalysed by 3-hydroxyacyl-[acyl-carrier-protein] dehydratase: fabZ-1, fabZ-2.
* (2E)-Octadecenoyl-[acp] => Octadecanoyl-[acyl-carrier protein]. (2E)-Octadecenoyl-[acp] + NADH + H+ <=> Octadecanoyl-[acyl-carrier protein] + NAD+ (R07765, EC 1.3.1.9). Catalysed by enoyl-[acyl-carrier protein] reductase I: fabI.

Modules complete in this genome:
* beta-Oxidation, acyl-CoA synthesis (M00086)
* Fatty acid biosynthesis, initiation (M00082)
* Fatty acid biosynthesis, elongation (M00083)
